PWY-8017-2 in an organism or community that the file does not name
Subsystem of GCA_014131695.1 (dienerlab/2026_strain_course), a genome-scale metabolic model of an organism or community that the file does not name. It holds 16 reactions and 4 genes.

reaction | equation | compartment | EC | gene rule | PMID
L-Aspartate:2-oxoglutarate aminotransferase | 2-Oxoglutarate + L-Aspartate <=> L-Glutamate + Oxaloacetate | cytosol | 2.6.1.1, 2.6.1.57, 2.6.1.27 | CP036346_1_2566 or CP036346_1_834 | -
L-Tryptophan:2-oxoglutarate aminotransferase | 2-Oxoglutarate + L-Tryptophan <=> L-Glutamate + Indolepyruvate | cytosol | 2.6.1.1, 2.6.1.57, 2.6.1.27 | CP036346_1_2566 or CP036346_1_834 | -
L-Phenylalanine:2-oxoglutarate aminotransferase | 2-Oxoglutarate + L-Phenylalanine <=> L-Glutamate + Phenylpyruvate | cytosol | 2.6.1.1, 2.6.1.57, 2.6.1.27 | CP036346_1_2566 or CP036346_1_834 | -
L-Tyrosine:2-oxoglutarate aminotransferase | 2-Oxoglutarate + L-Tyrosine <=> L-Glutamate + p-hydroxyphenylpyruvate | cytosol | 2.6.1.1, 2.6.1.57, 2.6.1.27 | CP036346_1_2566 or CP036346_1_834 | -
L-Cysteine:2-oxoglutarate aminotransferase | 2-Oxoglutarate + L-Cysteine <=> L-Glutamate + Mercaptopyruvate | cytosol | 2.6.1.1, 2.6.1.57, 2.6.1.27 | CP036346_1_2566 or CP036346_1_834 | -
L-Cysteate:2-oxoglutarate aminotransferase | 2-Oxoglutarate + L-Cysteate <=> L-Glutamate + 3-Sulfopyruvate | cytosol | 2.6.1.1, 2.6.1.57, 2.6.1.27 | CP036346_1_2566 or CP036346_1_834 | -
3-Sulfino-L-alanine:2-oxoglutarate aminotransferase | 2-Oxoglutarate + 3-Sulfinoalanine <=> L-Glutamate + 3-Sulfinopyruvate | cytosol | 2.6.1.1, 2.6.1.57, 2.6.1.27 | CP036346_1_2566 or CP036346_1_834 | -
5-Hydroxy-L-tryptophan:2-oxoglutarate aminotransferase | 2-Oxoglutarate + 5-Hydroxy-L-tryptophan <=> L-Glutamate + 5-Hydroxyindolepyruvate | cytosol | 2.6.1.1, 2.6.1.57, 2.6.1.27 | CP036346_1_2566 or CP036346_1_834 | -
L-erythro-4-Hydroxyglutamate:2-oxoglutarate aminotransferase | 2-Oxoglutarate + (2S,4R)-2-amino-4-hydroxypentanedioate <=> L-Glutamate + (2R)-2-hydroxy-4-oxopentanedioate | cytosol | 2.6.1.1, 2.6.1.57, 2.6.1.27 | CP036346_1_2566 or CP036346_1_834 | -
4-hydroxyphenyllactate:NAD+ oxidoreductase | NAD + HPL <=> H+ + NADH + p-hydroxyphenylpyruvate | cytosol | 1.1.1.110 | CP036346_1_1680 or CP036346_1_1771 | -
(R)-3-(4-hydroxyphenyl)lactate:NAD+ 2-oxidoreductase | NAD + (R)-3-(4-Hydroxyphenyl)lactate <=> H+ + NADH + p-hydroxyphenylpyruvate | cytosol | 1.1.1.110 | CP036346_1_1680 or CP036346_1_1771 | -
4-Hydroxyphenyllactate:NADP+ oxidoreductase | NADP + HPL <=> H+ + NADPH + p-hydroxyphenylpyruvate | cytosol | 1.1.1.110 | CP036346_1_1680 or CP036346_1_1771 | -
(R)-3-(4-hydroxyphenyl)lactate:NADP+ 2-oxidoreductase | NADP + (R)-3-(4-Hydroxyphenyl)lactate <=> H+ + NADPH + p-hydroxyphenylpyruvate | cytosol | 1.1.1.110 | CP036346_1_1680 or CP036346_1_1771 | -
Phenyllactate:NAD+ oxidoreductase | NAD + PLCT <=> H+ + NADH + Phenylpyruvate | cytosol | 1.1.1.110 | CP036346_1_1680 or CP036346_1_1771 | -
Phenyllactate:NADP+ oxidoreductase | NADP + PLCT <=> H+ + NADPH + Phenylpyruvate | cytosol | 1.1.1.110 | CP036346_1_1680 or CP036346_1_1771 | -
Indolelactate:NAD+ oxidoreductase | NAD + Indolelactate <=> H+ + NADH + Indolepyruvate | cytosol | 1.1.1.110 | CP036346_1_1680 or CP036346_1_1771 | -

Genes: CP036346_1_2566, CP036346_1_834, CP036346_1_1680, CP036346_1_1771